De Novo Triacylglycerol Biosynthesis TG(22:0/a-25:0/i-14:0) (SMP0036469, PW037371)

Organism: Homo sapiens
Category: Metabolite Pathway / Metabolic

Summary
A triglyceride (TG, triacylglycerol, TAG, or triacylglyceride) is an ester derived from glycerol and three fatty acids. Triglycerides are the main constituents of body fat in humans and other animals, as well as vegetable fat. They are also present in the blood to enable the bidirectional transference of adipose fat and blood glucose from the liver, and are a major component of human skin oils. (Wikipedia) De novo biosynthesis of triglycerides is also known as the phosphatidic acid pathway, and it is mainly associated with the liver and adipose tissue. All membrane-localized enzymes are coloured dark green in the image. First, dihydroxyacetone phosphate (or glycerone phosphate) from glycolysis is used by the cytosolic enzyme glycerol-3-phosphate dehydrogenase [NAD(+)] to synthesize sn-glycerol 3-phosphate. Second, the mitochondrial outer membrane enzyme glycerol-3-phosphate acyltransferase esterifies an acyl-group to the sn-1 position of sn-glycerol 3-phosphate to form 1-acyl-sn-glycerol 3-phosphate (lysophosphatidic acid or LPA). The next three steps are localized to the endoplasmic reticulum membrane. The enzyme 1-acyl-sn-glycerol-3-phosphate acyltransferase converts LPA into phosphatidic acid (1,2-diacyl-sn-glycerol 3-phosphate) by esterifying an acyl-group to the sn-2 position of the glycerol backbone. Next, magnesium-dependent phosphatidate phosphatase catalyzes the conversion of phosphatidic acid into diacylglycerol. Last, the enzyme diacylglycerol O-acyltransferase synthesizes triacylglycerol from diacylglycerol and a fatty acyl-CoA.

Proteins
Glycerol-3-phosphate acyltransferase 1, mitochondrial (GPAM, Q9HCL2); Glycerol-3-phosphate dehydrogenase [NAD(+)], cytoplasmic (GPD1, P21695); 1-acyl-sn-glycerol-3-phosphate acyltransferase alpha (AGPAT1, Q99943); Diacylglycerol O-acyltransferase 1 (DGAT1, O75907); Phosphatidate phosphatase LPIN1 (LPIN1, Q14693)

Metabolites
Anteisopentacosanoyl-CoA; Coenzyme A; DG(22:0/a-25:0/0:0); Dihydroxyacetone phosphate; Docosanoyl-CoA; Glycerol 3-phosphate; Hydrogen Ion; Isotetradecanoyl-CoA; LPA(22:0/0:0); NAD; NADH; PA(22:0/a-25:0); Phosphate; TG(22:0/a-25:0/i-14:0); Water

Reactions
1. NADH + Dihydroxyacetone phosphate + Hydrogen Ion => NAD + Glycerol 3-phosphate; catalysed by Glycerol-3-phosphate dehydrogenase [NAD(+)], cytoplasmic (GPD1)
2. Docosanoyl-CoA + Glycerol 3-phosphate => Coenzyme A + LPA(22:0/0:0); catalysed by Glycerol-3-phosphate acyltransferase 1, mitochondrial (GPAM)
3. Anteisopentacosanoyl-CoA + LPA(22:0/0:0) => Coenzyme A + PA(22:0/a-25:0); catalysed by 1-acyl-sn-glycerol-3-phosphate acyltransferase alpha (AGPAT1)
4. Water + PA(22:0/a-25:0) => DG(22:0/a-25:0/0:0) + Phosphate; catalysed by Phosphatidate phosphatase LPIN1 (LPIN1)
5. DG(22:0/a-25:0/0:0) + Isotetradecanoyl-CoA => Coenzyme A + TG(22:0/a-25:0/i-14:0); catalysed by Diacylglycerol O-acyltransferase 1 (DGAT1)

Linked pathways
Glycolysis via Dihydroxyacetone phosphate

References
PMID 18238778, PMID 21873652, PMID 16214399, PMID 8944226, PMID 24549054, PMID 7772607, PMID 14702039, PMID 17974005